bin.2 (chinnyy/Gapseq_sponge_MAGs): D-Glutamine and D-glutamate metabolism
Organism: an organism or community that the file does not name
3 reactions.
The model file names no subsystems; reactions are grouped by the subsystem or pathway that their identifiers have in BiGG, VMH, KEGG or MetaCyc, so a group may be only a fragment of its pathway.

reaction | equation | compartment | EC | gene rule | PMID
glutamate racemase | L-Glutamate ⇌ D-Glutamate | cytosol | 5.1.1.3 | - | -
UDP-N-acetylmuramoyl-L-alanine:D-glutamate ligase(ADP-forming) | ATP + D-Glutamate + UDP-N-acetylmuramoyl-L-alanine → H+ + Phosphate + ADP + UDP-N-acetylmuramoyl-L-alanyl-D-glutamate | cytosol | 6.3.2.9 | - | -
UDP-N-acetylmuramate:L-alanine ligase (ADP-forming) | ATP + L-Alanine + UDP-MurNAc → H+ + Phosphate + ADP + UDP-N-acetylmuramoyl-L-alanine | cytosol | 6.3.2.8 | - | -